Pyrimidine metabolism in an organism or community that the file does not name
Subsystem of SRR9206027.asm1 (Gibbons-Lab/2021_microbiome_course_data), a genome-scale metabolic model of an organism or community that the file does not name. It holds 20 reactions and 8 genes.
The model file names no subsystems; reactions are grouped by the subsystem or pathway that their identifiers have in BiGG, VMH, KEGG or MetaCyc, so a group may be only a fragment of its pathway.

1. DATP:cytidine 5'-phosphotransferase (DATCY), EC 2.7.1.48
   Cytidine + DATP → CMP + DADP + H+  (cytosol)
   Genes: k141_96_110
   KEGG R01548; MetaNetX MNXR97172

2. DATP:uridine 5'-phosphotransferase (DATUP), EC 2.7.1.48
   DATP + Uridine → DADP + H+ + UMP  (cytosol)
   Genes: k141_96_110
   KEGG R01549; MetaNetX MNXR97177

3. DCMP deaminase (DCMPDA), EC 3.5.4.12
   DCMP + H2O + H+ → DUMP + Ammonium  (cytosol)
   Genes: k141_21_56 or k141_75_58
   Rhea 22924, 22925; KEGG R01663; MetaNetX MNXR97185

4. DGTP:cytidine 5'-phosphotransferase (DGTCY), EC 2.7.1.48
   Cytidine + DGTP → CMP + DGDP + H+  (cytosol)
   Genes: k141_96_110
   KEGG R02091; MetaNetX MNXR97326

5. DGTP:uridine 5'-phosphotransferase (DGTUP), EC 2.7.1.48
   DGTP + Uridine → DGDP + H+ + UMP  (cytosol)
   Genes: k141_96_110
   KEGG R01880; MetaNetX MNXR97351

6. Dihydropyrimidinase (DHPD), EC 3.5.2.2
   5,6-dihydrouracil + H2O → N-Carbamoyl-beta-alanine + H+  (cytosol)
   Genes: k141_99_127
   Rhea 16121, 16122; KEGG R02269; MetaNetX MNXR97432

7. Beta-ureidopropionase (BUPN), EC 3.5.1.6
   N-Carbamoyl-beta-alanine + H2O + 2 H+ → Beta-Alanine + CO2 + Ammonium  (cytosol)
   Genes: k141_98_296
   Rhea 11184, 11185; KEGG R00905; MetaNetX MNXR96347

8. DTTP:cytidine 5'-phosphotransferase (DTTGY), EC 2.7.1.48
   Cytidine + DTTP → CMP + DTDP + H+  (cytosol)
   Genes: k141_96_110
   KEGG R02096; MetaNetX MNXR97808

9. DTTP:uridine 5'-phosphotransferase (DTTUP), EC 2.7.1.48
   DTTP + Uridine → DTDP + H+ + UMP  (cytosol)
   Genes: k141_96_110
   KEGG R02097; MetaNetX MNXR97811

10. RNTR3_2
   CTP + Reduced FMN → DCTP + FMN C17H19N4O9P + H2O  (cytosol)
   Genes: k141_25_238

11. DCTP:cytidine 5'-phosphotransferase (DCTCP), EC 2.7.1.48
   Cytidine + DCTP → CMP + DCDP + H+  (cytosol)
   Genes: k141_96_110
   KEGG R02371; MetaNetX MNXR97200

12. DCTP:uridine 5'-phosphotransferase (DCTUP), EC 2.7.1.48
   DCTP + Uridine → DCDP + H+ + UMP  (cytosol)
   Genes: k141_96_110
   KEGG R02327; MetaNetX MNXR97206

13. RNTR4_2
   Reduced FMN + UTP → DUTP + FMN C17H19N4O9P + H2O  (cytosol)
   Genes: k141_25_238

14. DUTP:cytidine 5'-phosphotransferase (DUTCP), EC 2.7.1.48
   Cytidine + DUTP ⇌ CMP + DUDP + H+  (cytosol)
   Genes: k141_96_110
   KEGG R02372; MetaNetX MNXR97821

15. DUTP:uridine 5'-phosphotransferase (DUTUP), EC 2.7.1.48
   DUTP + Uridine → DUDP + H+ + UMP  (cytosol)
   Genes: k141_96_110
   KEGG R02332; MetaNetX MNXR97823

16. UTP:cytidine 5'-phosphotransferase (UTCY), EC 2.7.1.48
   Cytidine + UTP → CMP + H+ + UDP  (cytosol)
   Genes: k141_96_110
   KEGG R00516; MetaNetX MNXR105173

17. UTP:uridine 5'-phosphotransferase (UTUP), EC 2.7.1.48
   Uridine + UTP → H+ + UDP + UMP  (cytosol)
   Genes: k141_96_110
   KEGG R00967; MetaNetX MNXR105177

18. ITP:cytidine 5'-phosphotransferase (ITCY), EC 2.7.1.48
   Cytidine + ITP → CMP + H+ + IDP  (cytosol)
   Genes: k141_96_110 or k141_99_74
   KEGG R00962; MetaNetX MNXR100885

19. Pyruvate kinase(5) (PYK5), EC 2.7.1.40
   H+ + IDP + Phosphoenolpyruvate → ITP + Pyruvate  (cytosol)
   Genes: k141_100_75
   KEGG R00724; MetaNetX MNXR103374

20. Uridine kinase (ITP:Uridine) (URIK3), EC 2.7.1.48
   ITP + Uridine → H+ + IDP + UMP  (cytosol)
   Genes: k141_96_110 or k141_99_74
   KEGG R00970; MetaNetX MNXR105164

Genes: k141_98_296, k141_96_110, k141_21_56, k141_75_58, k141_99_127, k141_99_74, k141_100_75, k141_25_238